Arginine and proline metabolism in Segniliparus rotundus (strain ATCC BAA-972 / CDC 1076 / CIP 108378 / DSM 44985 / JCM 13578)
Subsystem of Path2Models BMID000000141019, a genome-scale metabolic model of Segniliparus rotundus (strain ATCC BAA-972 / CDC 1076 / CIP 108378 / DSM 44985 / JCM 13578). It holds 54 reactions and 78 genes.
The model assigns no subsystems; reactions are grouped by the KEGG pathway of their KEGG reaction, so a group may be only a fragment of its pathway. Arrows are two-way because the pipeline did not curate directions.

1. L-Glutamate:ammonia ligase (ADP-forming), EC 6.3.1.2
   H(+) + L-glutamine zwitterion + ADP + phosphate ⇌ NH4(+) + ATP + L-glutamate  (intracellular)
   Genes: Srot_0533 or Srot_0812 or Srot_0813 or MetaCyc_GHEU_545_MONOMER or MetaCyc_GHEU_833_MONOMER or MetaCyc_GHEU_834_MONOMER

2. L-glutamate:NAD+ oxidoreductase (deaminating), EC 1.4.1.2, 1.4.1.3, 1.4.1.4
   H2O + NAD(+) + L-glutamate ⇌ H(+) + NADH(2-) + NH4(+) + 2-oxoglutarate  (intracellular)
   Genes: Srot_1885 or Srot_0384 or Srot_0385 or Srot_2679 or MetaCyc_GHEU_1921_MONOMER

3. N2-Acetyl-L-ornithine:2-oxoglutarate aminotransferase, EC 2.6.1.11
   2-oxoglutarate + N(2)-acetyl-L-ornithine zwitterion ⇌ 2-acetamido-5-oxopentanoate + L-glutamate  (intracellular)
   Genes: Srot_0982 or MetaCyc_GHEU_1006_MONOMER

4. N-acetyl-L-glutamate-5-semialdehyde:NADP+ 5-oxidoreductase (phosphrylating), EC 1.2.1.38
   H(+) + N-acetyl-L-gamma-glutamyl phosphate(3-) + NADPH ⇌ 2-acetamido-5-oxopentanoate + NADP(+) + phosphate  (intracellular)
   Genes: Srot_0979 or MetaCyc_GHEU_1003_MONOMER

5. (S)-1-pyrroline-5-carboxylate:NADP+ oxidoreductase, EC 1.5.1.12
   2 H2O + (S)-1-pyrroline-5-carboxylate + NADP(+) ⇌ H(+) + NADPH + L-glutamate  (intracellular)
   Genes: Srot_2794 or MetaCyc_GHEU_2842_MONOMER

6. (S)-1-pyrroline-5-carboxylate:NAD+ oxidoreductase, EC 1.5.1.-, 1.5.1.12
   2 H2O + (S)-1-pyrroline-5-carboxylate + NAD(+) ⇌ H(+) + NADH(2-) + L-glutamate  (intracellular)
   Genes: Srot_2794

7. acetyl-CoA:L-glutamate N-acetyltransferase, EC 2.1.4.1, 2.3.1.1
   H(+) + CoA + N-acetyl-L-glutamate(2-) ⇌ acetyl-CoA(4-) + L-glutamate  (intracellular)
   Genes: Srot_0929 or Srot_0980 or MetaCyc_GHEU_1004_MONOMER

8. acetyl-CoA:putrescine N-acetyltransferase, EC 2.3.1.57
   H(+) + N-acetylputrescinium + CoA ⇌ putrescine + acetyl-CoA(4-)  (intracellular)
   Genes: Srot_0635 or MetaCyc_GHEU_650_MONOMER

9. S-adenosylmethioninamine:putrescine 3-aminopropyltransferase, EC 2.5.1.16
   H(+) + spermidine(3+) + 5'-S-methyl-5'-thioadenosine ⇌ putrescine + S-adenosylmethioninaminium  (intracellular)
   Genes: Srot_2176 or MetaCyc_GHEU_2217_MONOMER

10. S-adenosyl-L-methionine carboxy-lyase [(5-deoxy-5-adenosyl)(3-aminopropyl)methylsulfonium-forming], EC 4.1.1.50
   H(+) + S-adenosyl-L-methionine ⇌ CO(2) + S-adenosylmethioninaminium  (intracellular)
   Genes: Srot_2175 or MetaCyc_GHEU_2216_MONOMER

11. S-adenosylmethioninamine:spermidine 3-aminopropyltransferase, EC 2.5.1.16, 2.5.1.22
   H(+) + 5'-S-methyl-5'-thioadenosine + spermine(4+) ⇌ spermidine(3+) + S-adenosylmethioninaminium  (intracellular)
   Genes: Srot_2176 or MetaCyc_GHEU_2217_MONOMER

12. Urea amidohydrolase, EC 3.5.1.5
   2 H(+) + urea + H2O ⇌ CO(2) + 2 NH4(+)  (intracellular)
   Genes: Srot_1778 or Srot_1779 or Srot_1780 or MetaCyc_GHEU_1809_MONOMER or MetaCyc_GHEU_1810_MONOMER or MetaCyc_GHEU_1811_MONOMER

13. L-ornithine carboxy-lyase (putrescine-forming), EC 4.1.1.17
   H(+) + L-ornithinium(1+) ⇌ putrescine + CO(2)  (intracellular)
   Genes: Srot_2174

14. urea-1-carboxylate amidohydrolase, EC 3.5.1.54
   3 H(+) + urea-1-carboxylate + H2O ⇌ 2 CO(2) + 2 NH4(+)  (intracellular)
   Genes: Srot_2307 or MetaCyc_GHEU_190_MONOMER or MetaCyc_GHEU_191_MONOMER or MetaCyc_GHEU_2348_MONOMER

15. Carbon-dioxide:ammonia ligase (ADP-forming,carbamate-phosphorylating), EC 6.3.4.16
   3 H(+) + carbamoyl phosphate(2-) + 2 ADP + phosphate ⇌ CO(2) + NH4(+) + H2O + 2 ATP  (intracellular)
   Genes: MetaCyc_GHEU_2340_MONOMER

16. ATP:carbamate phosphotransferase, EC 2.7.2.2
   2 H(+) + carbamoyl phosphate(2-) + ADP ⇌ CO(2) + NH4(+) + ATP  (intracellular)

17. L-arginine carboxy-lyase (agmatine-forming), EC 4.1.1.19
   H(+) + L-argininium(1+) ⇌ CO(2) + agmatinium(2+)  (intracellular)
   Genes: MetaCyc_GHEU_2215_MONOMER

18. Agmatine amidinohydrolase, EC 3.5.3.11
   H2O + agmatinium(2+) ⇌ urea + putrescine  (intracellular)
   Genes: Srot_2173 or MetaCyc_GHEU_2214_MONOMER

19. N-Acetylputrescine acetylhydrolase, EC 3.5.1.62
   putrescine + acetate ⇌ N-acetylputrescinium + H2O  (intracellular)
   Genes: Srot_0635

20. L-Arginine amidinohydrolase, EC 3.5.3.1
   H2O + L-argininium(1+) ⇌ L-ornithinium(1+) + urea  (intracellular)
   Genes: MetaCyc_GHEU_2214_MONOMER

21. Carbamoyl-phosphate:L-ornithine carbamoyltransferase, EC 2.1.3.3
   H(+) + L-citrulline zwitterion + phosphate ⇌ L-ornithinium(1+) + carbamoyl phosphate(2-)  (intracellular)
   Genes: Srot_1550 or MetaCyc_GHEU_1580_MONOMER

22. N2-Acetyl-L-ornithine:L-glutamate N-acetyltransferase, EC 2.3.1.35
   L-ornithinium(1+) + N-acetyl-L-glutamate(2-) ⇌ N(2)-acetyl-L-ornithine zwitterion + L-glutamate  (intracellular)
   Genes: Srot_0980 or MetaCyc_GHEU_1004_MONOMER

23. N2-Acetyl-L-ornithine amidohydrolase, EC 3.5.1.14, 3.5.1.16
   H2O + N(2)-acetyl-L-ornithine zwitterion ⇌ L-ornithinium(1+) + acetate  (intracellular)
   Genes: Srot_0980 or MetaCyc_GHEU_2747_MONOMER

24. L-ornithine ammonia-lyase (cyclizing; L-proline-forming), EC 4.3.1.12
   L-ornithinium(1+) ⇌ L-proline + NH4(+)  (intracellular)
   Genes: Srot_0775 or Srot_2442

25. L-Glutamine amidohydrolase, EC 1.4.1.13, 1.4.7.1, 3.5.1.2, 3.5.1.38, 4.3.3.6, 6.3.5.4, 6.3.5.5
   H2O + L-glutamine zwitterion ⇌ NH4(+) + L-glutamate  (intracellular)
   Genes: Srot_0533 or Srot_0812 or Srot_0813 or MetaCyc_GHEU_395_MONOMER or MetaCyc_GHEU_1079_MONOMER or MetaCyc_GHEU_1438_MONOMER or MetaCyc_GHEU_2340_MONOMER or MetaCyc_GHEU_394_MONOMER or MetaCyc_GHEU_2354_MONOMER or MetaCyc_GHEU_2722_MONOMER

26. L-Glutamate 5-semialdehyde:NAD+ oxidoreductase, EC 1.5.1.12
   H2O + L-glutamic 5-semialdehyde zwitterion + NAD(+) ⇌ 2 H(+) + NADH(2-) + L-glutamate  (intracellular)
   Genes: Srot_2794

27. ATP:L-glutamate 5-phosphotransferase, EC 2.7.2.11
   ATP + L-glutamate ⇌ L-gamma-glutamyl phosphate(2-) + ADP  (intracellular)
   Genes: Srot_1751 or MetaCyc_GHEU_1782_MONOMER

28. L-glutamate-5-semialdehyde:NADP+ 5-oxidoreductase (phosphorylating), EC 1.2.1.41
   H(+) + L-gamma-glutamyl phosphate(2-) + NADPH ⇌ L-glutamic 5-semialdehyde zwitterion + NADP(+) + phosphate  (intracellular)
   Genes: Srot_1000 or MetaCyc_GHEU_1024_MONOMER

29. R03314
   H(+) + H2O + (S)-1-pyrroline-5-carboxylate ⇌ L-glutamic 5-semialdehyde zwitterion  (intracellular)

30. L-Ornithine:2-oxo-acid aminotransferase, EC 2.6.1.13
   L-ornithinium(1+) + 2-oxoglutarate ⇌ L-glutamic 5-semialdehyde zwitterion + L-glutamate  (intracellular)
   Genes: MetaCyc_GHEU_1006_MONOMER

31. L-Glutamate:NADP+ oxidoreductase (deaminating), EC 1.4.1.13, 1.4.1.2, 1.4.1.3, 1.4.1.4
   H2O + NADP(+) + L-glutamate ⇌ H(+) + NH4(+) + 2-oxoglutarate + NADPH  (intracellular)
   Genes: Srot_0384 or Srot_0385 or Srot_1885 or Srot_2679 or MetaCyc_GHEU_395_MONOMER

32. 4-Guanidinobutanamide amidohydrolase, EC 3.5.1.4
   H2O + 4-guanidiniumylbutanamide(1+) ⇌ 4-guanidinobutanoic acid zwitterion + NH4(+)  (intracellular)
   Genes: MetaCyc_GHEU_2766_MONOMER or MetaCyc_GHEU_1160_MONOMER

33. 4-Guanidinobutanoate amidinohydrolase, EC 3.5.3.7
   urea + 4-aminobutanoate ⇌ 4-guanidinobutanoic acid zwitterion + H2O  (intracellular)
   Genes: MetaCyc_GHEU_2214_MONOMER

34. L-Proline:NADP+ 5-oxidoreductase, EC 1.5.1.2
   2 H(+) + (S)-1-pyrroline-5-carboxylate + NADPH ⇌ L-proline + NADP(+)  (intracellular)
   Genes: Srot_1638 or Srot_2793 or MetaCyc_GHEU_1668_MONOMER

35. trans-4-Hydroxy-L-proline:NADP+ 5-oxidoreductase, EC 1.5.1.12, 1.5.1.2
   H(+) + H(+) + NADPH + 1-pyrroline-3-hydroxy-5-carboxylate ⇌ NADP(+) + trans-4-hydroxy-L-proline zwitterion  (intracellular)
   Genes: Srot_1638

36. trans-4-Hydroxy-L-proline:NAD+ 5-oxidoreductase, EC 1.5.1.12, 1.5.1.2
   H(+) + H(+) + NADH(2-) + 1-pyrroline-3-hydroxy-5-carboxylate ⇌ NAD(+) + trans-4-hydroxy-L-proline zwitterion  (intracellular)
   Genes: Srot_1638

37. trans-4-Hydroxy-L-proline:(acceptor) oxidoreductase, EC 1.5.-.-, 1.5.1.12, 1.5.99.8
   H(+) + FADH2 + 1-pyrroline-3-hydroxy-5-carboxylate ⇌ trans-4-hydroxy-L-proline zwitterion + FAD  (intracellular)
   Genes: Srot_1638

38. L-Proline:NAD+ 5-oxidoreductase, EC 1.5.1.2, 1.5.99.8
   H(+) + H(+) + NADH(2-) + (S)-1-pyrroline-5-carboxylate ⇌ L-proline + NAD(+)  (intracellular)
   Genes: Srot_1638 or Srot_2793

39. L-1-Pyrroline-3-hydroxy-5-carboxylate:NAD+ oxidoreductase, EC 1.5.1.-, 1.5.1.12
   2 H2O + NAD(+) + 1-pyrroline-3-hydroxy-5-carboxylate ⇌ H(+) + NADH(2-) + 4-hydroxy-L-glutamate(1-)  (intracellular)
   Genes: Srot_2794 or MetaCyc_GHEU_2842_MONOMER

40. L-1-Pyrroline-3-hydroxy-5-carboxylate:NADP+ oxidoreductase, EC 1.5.1.12
   2 H2O + NADP(+) + 1-pyrroline-3-hydroxy-5-carboxylate ⇌ H(+) + 4-hydroxy-L-glutamate(1-) + NADPH  (intracellular)
   Genes: Srot_2794

41. L-erythro-4-Hydroxyglutamate:NAD+ oxidoreductase, EC 1.5.1.12, 1.5.99.8
   H2O + L-4-hydroxyglutamate semialdehyde + NAD(+) ⇌ 2 H(+) + NADH(2-) + 4-hydroxy-L-glutamate(1-)  (intracellular)
   Genes: Srot_2794 or Srot_2793

42. 4-aminobutanal:NAD+ 1-oxidoreductase, EC 1.2.1.-, 1.2.1.19, 1.2.1.3
   H2O + 4-ammoniobutanal + NAD(+) ⇌ 2 H(+) + NADH(2-) + 4-aminobutanoate  (intracellular)
   Genes: Srot_1892 or Srot_2059

43. 4-Aminobutyraldehyde:NAD+ oxidoreductase, EC 1.2.1.3
   H2O + 4-ammoniobutanal + NADP(+) ⇌ 2 H(+) + 4-aminobutanoate + NADPH  (intracellular)
   Genes: Srot_1892 or Srot_2059

44. N4-Acetylaminobutanal:NAD+ oxidoreductase, EC 1.2.1.3
   2 H(+) + NADH(2-) + 4-acetamidobutanoate ⇌ 4-acetamidobutanal + H2O + NAD(+)  (intracellular)
   Genes: Srot_1892 or Srot_2059 or MetaCyc_GHEU_328_MONOMER or MetaCyc_GHEU_1510_MONOMER or MetaCyc_GHEU_1928_MONOMER or MetaCyc_GHEU_1974_MONOMER or MetaCyc_GHEU_2056_MONOMER or MetaCyc_GHEU_2095_MONOMER

45. N-succinyl-L-glutamate 5-semialdehyde:NAD+ oxidoreductase, EC 1.2.1.71
   2 H(+) + NADH(2-) + N-(3-carboxylatopropanoyl)-L-glutamate(3-) ⇌ N-succinyl-L-glutamic 5-semialdehyde(2-) + H2O + NAD(+)  (intracellular)
   Genes: MetaCyc_GHEU_328_MONOMER or MetaCyc_GHEU_1510_MONOMER or MetaCyc_GHEU_1928_MONOMER or MetaCyc_GHEU_1974_MONOMER or MetaCyc_GHEU_2056_MONOMER

46. L-proline:(acceptor) oxidoreductase, EC 1.5.99.8
   H(+) + AH2 + (S)-1-pyrroline-5-carboxylate ⇌ L-proline + an oxidized electron acceptor  (intracellular)
   Genes: Srot_2793 or Srot_1638 or MetaCyc_GHEU_2841_MONOMER

47. R00135, EC 3.4.11.5
   H2O + a peptide ⇌ L-proline + a peptide  (intracellular)
   Genes: Srot_0527

48. N-(omega)-Hydroxyarginine,NADPH:oxygen oxidoreductase (nitric-oxide-forming), EC 1.14.13.165, 1.14.13.39
   H(+) + 2 H2O + 2 L-citrulline zwitterion + 2 nitric oxide + NADP(+) ⇌ 2 H(+) + 2 N(omega)-hydroxyarginine + 2 dioxygen + NADPH  (intracellular)
   Genes: MetaCyc_GHEU_2723_MONOMER

49. L-Arginine,NADPH:oxygen oxidoreductase (N-(omega)-hydroxyarginine-forming), EC 1.14.13.165, 1.14.13.39
   H(+) + dioxygen + NADPH + L-argininium(1+) ⇌ H(+) + N(omega)-hydroxyarginine + H2O + NADP(+)  (intracellular)
   Genes: MetaCyc_GHEU_2723_MONOMER

50. L-Arginine,NADPH:oxygen oxidoreductase (nitric-oxide-forming), EC 1.14.13.165, 1.14.13.39
   4 H2O + 2 L-citrulline zwitterion + 2 nitric oxide + 3 NADP(+) ⇌ H(+) + 4 dioxygen + 3 NADPH + 2 L-argininium(1+)  (intracellular)
   Genes: MetaCyc_GHEU_2723_MONOMER

51. 2-(Nomega-L-arginino)succinate arginine-lyase (fumarate-forming), EC 4.3.2.1
   L-argininium(1+) + fumarate(2-) ⇌ (N(omega)-L-arginino)succinate(1-)  (intracellular)
   Genes: Srot_1553 or MetaCyc_GHEU_1583_MONOMER

52. L-Citrulline:L-aspartate ligase (AMP-forming), EC 6.3.4.5
   H(+) + diphosphate(3-) + AMP + (N(omega)-L-arginino)succinate(1-) ⇌ L-citrulline zwitterion + ATP + L-aspartate(1-)  (intracellular)
   Genes: Srot_1552 or MetaCyc_GHEU_1582_MONOMER

53. L-Arginine:oxygen 2-oxidoreductase (decarboxylating), EC 1.13.12.1
   dioxygen + L-argininium(1+) ⇌ CO(2) + H2O + 4-guanidiniumylbutanamide(1+)  (intracellular)

54. ATP:N-acetyl-L-glutamate 5-phosphotransferase, EC 2.7.2.8
   ATP + N-acetyl-L-glutamate(2-) ⇌ N-acetyl-L-gamma-glutamyl phosphate(3-) + ADP  (intracellular)
   Genes: Srot_0981 or MetaCyc_GHEU_1005_MONOMER